Exchange and demand reactions in Lactiplantibacillus plantarum
Subsystem of Lactobacillus plantarum strain Nizo2257 (Tjmoutinho/Lactobacillus), a genome-scale metabolic model of Lactiplantibacillus plantarum. It holds 98 reactions.

Boundary reactions, extracellular, both ways: H+; L-methionine R-oxide; Pb; Glycine; L-alanylglycine; ala-L-Thr-L; ala-L-glu-L; Salicin; Cd2+; GLUM; D-Fructose; Glycerol-3-phosphate; H2O; L-Glutamate; Na+; Cu2+; D-Mannitol; Cys-Gly; GLCN; NH3; Fe2+; Maltose; Glycerol; Gly-Met; Phosphate; L-Methionine; Choline sulfate; Zn2+; Choline; ala-L-asp-L; Sucrose; Dulcose; Gly-Phe; D-Serine; L-Serine; Xylose; D-Methionine; N-Acetyl-D-glucosamine; Butyro-betaine; Gly-Cys; Ursin; XAN; Gly-Gln; Allantoin; Riboflavin; Sorbitol; D-Alanine; L-Malate; 2-Oxoglutarate; Cytosine; Mg; D-Mannose; Thiamin; L-Lactate; L-Lysine; BET; Gly-Tyr; fe3; Mn2+; Co2+; ARSENOBETAINE; L-Methionine S-oxide; Hg2+; Ala-Leu; gly-asp-L; D-Glucose; TRHL; D-Ribose; HYXN; crotonobetaine; gly-pro-L; Gly-Leu; BIOT; O2; gly-glu-L; Ala-Gln; Uracil; L-Glutamine; met-L-ala-L; gly-asn-L; K+; Ala-His; CELB; CO2; PAN; Menaquinone 7; Nicotinamide ribonucleotide; Heme; Ca2+; L-Valine; Lanosterol; Sulfate; Cl-; Folate; Spermidine; ocdca; L-Isoleucine.
Boundary reactions, cytosol, both ways: Biomass.